# Cardiolipin Biosynthesis CL(18:2(9Z,12Z)/20:5(5Z,8Z,11Z,14Z,17Z)/22:6(4Z,7Z,10Z,13Z,16Z,19Z)/18:0) (SMP0658571)

Organism: Rattus norvegicus
Category: Metabolite Pathway / Metabolic

## Summary
Cardiolipin (CL) is an important component of the inner mitochondrial membrane where it constitutes about 20% of the total lipid composition. It is essential for the optimal function of numerous enzymes that are involved in mitochondrial energy metabolism (Wikipedia). Cardiolipin biosynthesis occurs mainly in the mitochondria, but there also exists an alternative synthesis route for CDP-diacylglycerol that takes place in the endoplasmic reticulum. This second route may supplement this pathway. All membrane-localized enzymes are coloured dark green in the image. First, dihydroxyacetone phosphate (or glycerone phosphate) from glycolysis is used by the cytosolic enzyme glycerol-3-phosphate dehydrogenase [NAD(+)] to synthesize sn-glycerol 3-phosphate. Second, the mitochondrial outer membrane enzyme glycerol-3-phosphate acyltransferase esterifies an acyl-group to the sn-1 position of sn-glycerol 3-phosphate to form 1-acyl-sn-glycerol 3-phosphate (lysophosphatidic acid or LPA). Third, the enzyme 1-acyl-sn-glycerol-3-phosphate acyltransferase converts LPA into phosphatidic acid (PA or 1,2-diacyl-sn-glycerol 3-phosphate) by esterifying an acyl-group to the sn-2 position of the glycerol backbone. PA is then transferred to the inner mitochondrial membrane to continue cardiolipin synthesis. Fourth, magnesium-dependent phosphatidate cytidylyltransferase catalyzes the conversion of PA into CDP-diacylglycerol. Fifth, CDP-diacylglycerol--glycerol-3-phosphate 3-phosphatidyltransferase synthesizes phosphatidylglycerophosphate (PGP). Sixth, phosphatidylglycerophosphatase and protein-tyrosine phosphatase dephosphorylates PGP to form phosphatidylglycerol (PG). Last, cardiolipin synthase catalyzes the synthesis of cardiolipin by transferring a phosphatidyl group from a second CDP-diacylglycerol to PG. It requires a divalent metal cation cofactor.

## References
PMID 15057822, PMID 22673903, PMID 15489334, PMID 15632090